# Cardiolipin Biosynthesis CL(13:0/a-15:0/19:0/i-21:0) (PW198222)

Organism: Homo sapiens
Category: Metabolic

## Description
Cardiolipin (CL) is an important component of the inner mitochondrial membrane where it constitutes about 20% of the total lipid composition. It is essential for the optimal function of numerous enzymes that are involved in mitochondrial energy metabolism (Wikipedia). Cardiolipin biosynthesis occurs mainly in the mitochondria, but there also exists an alternative synthesis route for CDP-diacylglycerol that takes place in the endoplasmic reticulum. This second route may supplement this pathway. All membrane-localized enzymes are coloured dark green in the image. First, dihydroxyacetone phosphate (or glycerone phosphate) from glycolysis is used by the cytosolic enzyme glycerol-3-phosphate dehydrogenase [NAD(+)] to synthesize sn-glycerol 3-phosphate. Second, the mitochondrial outer membrane enzyme glycerol-3-phosphate acyltransferase esterifies an acyl-group to the sn-1 position of sn-glycerol 3-phosphate to form 1-acyl-sn-glycerol 3-phosphate (lysophosphatidic acid or LPA). Third, the enzyme 1-acyl-sn-glycerol-3-phosphate acyltransferase converts LPA into phosphatidic acid (PA or 1,2-diacyl-sn-glycerol 3-phosphate) by esterifying an acyl-group to the sn-2 position of the glycerol backbone. PA is then transferred to the inner mitochondrial membrane to continue cardiolipin synthesis. Fourth, magnesium-dependent phosphatidate cytidylyltransferase catalyzes the conversion of PA into CDP-diacylglycerol. Fifth, CDP-diacylglycerol--glycerol-3-phosphate 3-phosphatidyltransferase synthesizes phosphatidylglycerophosphate (PGP). Sixth, phosphatidylglycerophosphatase and protein-tyrosine phosphatase dephosphorylates PGP to form phosphatidylglycerol (PG). Last, cardiolipin synthase catalyzes the synthesis of cardiolipin by transferring a phosphatidyl group from a second CDP-diacylglycerol to PG. It requires a divalent metal cation cofactor.

## References
PMID 16678169, PMID 21173190, PMID 22409430, PMID 18238778, PMID 16460752